SA300_a (abzuniga22/gem3): genome-scale metabolic model of an organism or community that the file does not name
File SA300_a.mat in the GitHub repository abzuniga22/gem3.

The model has 1377 reactions, 1121 metabolites and 854 genes. Metabolites by compartment: cytosol 888, extracellular space 207, compartment w 23, unstated 3.

Subsystems (reactions, genes):
- Cofactor and Prosthetic Group Metabolism: 186, 164
- Amino Acid Metabolism: 174, 130
- Lipid Metabolism: 169, 45
- Transport: 169, 194
- Exchange: 160, 0
- Nucleotide Metabolism: 157, 99
- Cell Wall/Membrane/Envelope Metabolism: 85, 87
- Carbohydrate Metabolism: 82, 67
- Energy Production and Conversion: 75, 106
- Reactions with no subsystem: 51, 1
- Exchange and demand reactions: 30, 0
- Inorganic Ion Transport and Metabolism: 24, 28
- Carbohydrates and related molecules: 8, 5
- Other: 5, 0
- Cofactor and Prosthetic Group Biosynthesis: 1, 1
- Carbohydrate metabolism: 1, 1

Biomass reaction BIOMASSUnmeasuredSOLUTES: 0.000223 10-Formyltetrahydrofolate + 2.5e-05 [2Fe-2S] iron-sulfur cluster + 0.000248 [4Fe-4S] iron-sulfur cluster + 0.000223 5-Methyltetrahydrofolate + 2e-06 Biotin + 0.004952 Calcium + 0.000223 chorismate + 0.004952 Chloride + 2.4e-05 Cobalt 2+ + 0.000674 Cu2+ + 0.006388 Fe2+ + 0.007428 Fe3+ + 70.0288 H2O + 0.000223 Heme O + 0.18569 potassium + 3e-06 Lipoate (protein bound) + 0.008253 magnesium + 0.000658 Mn2+ + 7e-06 Molybdate + 1.9895 Sodium + 0.012379 Ammonium + 0.000307 nickel + 0.000223 Protoheme + 0.03327 Putrescine + 0.000223 Riboflavin + 0.004126 Sulfate + 0.000223 Thiamin + 0.000223 Thiamine diphosphate + 0.000324 Zinc => 1gUnmeasuredSolutes + 75.3772 H+ + 75.3732 Phosphate

Biomass reaction BiomassMeasuredSOLUTES_CDMG: 1.22133e-06 (S)-2-[5-Amino-1-(5-phospho-D-ribosyl)imidazole-4-carboxamido]succinate + 0.000251158 Acetyl-CoA + 0.00326734 ADP + 0.000118895 ADPribose + 4.07473e-05 5-Amino-1-(5-Phospho-D-ribosyl)imidazole-4-carboxamide + 4.28647e-05 5-amino-1-(5-phospho-D-ribosyl)imidazole + 0.000911653 AMP + 0.0173724 ATP + 0.000832022 CDP + 0.000440384 CDPglycerol + 0.000600865 CMP + 0.00022161 Coenzyme A + 0.00228904 CTP + 1.20343e-05 dADP + 4.61533e-06 dAMP + 9.5015e-05 dATP + 1.35283e-05 dCDP + 1.673e-06 dCMP + 0.00021381 dCTP + 0.000109048 dGDP + 1e-06 dGMP + 1.16033e-06 dGTP + 4.23667e-06 DIDP + 7.46e-07 dIMP + 8.7751e-05 dTDP + 0.000829147 dTTP + 1.9085e-05 D-Erythrose 4-phosphate + 0.0107579 D-Fructose 6-phosphate + 4.36053e-05 Flavin adenine dinucleotide oxidized + 0.00302504 D-Fructose 1,6-bisphosphate + 1.53733e-05 FMN + 0.00656511 D-Glucose 6-phosphate + 1.01913e-05 N1-(5-Phospho-D-ribosyl)glycinamide + 0.000140997 GDP + 1e-06 GMP + 0.000852644 GTP + 0.000827139 IMP + 0.000143479 Malonyl-CoA + 1.09973e-05 Nicotinamide adenine dinucleotide + 1.83333e-07 Nicotinamide adenine dinucleotide - reduced + 3.29583e-05 Nicotinamide adenine dinucleotide phosphate + 4.0375e-05 Nicotinamide adenine dinucleotide phosphate - reduced + 2.39667e-07 5-Phospho-beta-D-ribosylamine + 0.000192739 5-Phospho-alpha-D-ribose 1-diphosphate + 1.6527e-05 Reduced riboflavin + 0.000204374 Sedoheptulose 1,7-bisphosphate + 4.1923e-05 Sedoheptulose 7-phosphate + 5.23233e-06 Succinyl-CoA + 0.000386461 UDP-N-acetyl-D-glucosamine + 1.23583e-05 UDP-N-acetyl-D-mannosamine + 1.07153e-05 UDP-N-acetylmuramoyl-L-alanine + 6.32867e-06 UDP-N-acetylmuramoyl-L-alanyl-D-glutamate + 7.73333e-08 UDP-N-acetyl-alpha-D-muramoyl-L-alanyl-gamma-D-glutamyl-L-lysine + 1.3655e-05 UDP-N-acetyl-alpha-D-muramoyl-L-alanyl-gamma-D-glutamyl-L-lysyl-D-alanyl-D-alanine + 0.000181107 UDP-N-acetylmuramate + 0.00023124 Undecaprenyl phosphate + 0.000930858 UDP + 0.000177274 UDPglucose + 0.0024941 UMP + 0.00738152 UTP => 1gMeasuredSolutes2